# Glycerolipid metabolism - Vibrio sp. HB236076
KEGG pathway vih00561
Organism: Vibrio sp. HB236076 (Prokaryotes > Bacteria > other Gammaproteobacteria > Vibrio)
The steps and any description are KEGG's general ones. This genome's genes are matched to them by orthology.
Only part of this genome's gene assignments is listed here.
Class: Metabolism > Lipid metabolism

## Reactions
* sn-Glycerol 3-phosphate => 1-Acyl-sn-glycerol 3-phosphate. sn-Glycerol 3-phosphate + Acyl-CoA <=> 1-Acyl-sn-glycerol 3-phosphate + CoA (R00851, EC 2.3.1.15). Catalysed by glycerol-3-phosphate O-acyltransferase: plsB (AB0763_12635).
* Glycerol => sn-Glycerol 3-phosphate. ATP + Glycerol <=> ADP + sn-Glycerol 3-phosphate (R00847, EC 2.7.1.30). Catalysed by glycerol kinase: glpK (AB0763_04060).
* Acyl phosphate + sn-Glycerol 3-phosphate => 1-Acyl-sn-glycerol 3-phosphate. Acyl phosphate + sn-Glycerol 3-phosphate <=> 1-Acyl-sn-glycerol 3-phosphate + Orthophosphate (R12241, EC 2.3.1.275). Catalysed by acyl phosphate:glycerol-3-phosphate acyltransferase: plsY (AB0763_03250).
* D-Glycerate => 2-Phospho-D-glycerate. D-Glycerate + ATP <=> 2-Phospho-D-glycerate + ADP (R08572, EC 2.7.1.165). Catalysed by glycerate 2-kinase: AB0763_03145.
* Acyl-[acyl-carrier protein] => Acyl phosphate. Acyl-[acyl-carrier protein] + Orthophosphate <=> Acyl phosphate + Acyl-carrier protein (R12240, EC 2.3.1.274). Catalysed by phosphate acyltransferase: plsX (AB0763_08420).
